A KEGG organism pathway
Organism: Peribacillus sp. S4 (Prokaryotes > Bacteria > Bacilli > Peribacillus)
Genes are placed on KEGG's reference pathway by orthology. The organism may not use every step.
Only part of this genome's gene assignments is listed here.

Interactions and regulation (reference wiring, genes placed by orthology)
* blaI represses expression of bla.
* bla inhibits beta-Lactam antibiotics.

Genes
* blaI (ACJ9PY_22530): BlaI family transcriptional regulator, penicillinase repressor [K02171]
* bla (ACJ9PY_22520): beta-lactamase class A [K17836; EC 3.5.2.6]

The pathway described above: beta-Lactam resistance - Peribacillus sp. S4
KEGG pathway pers01501
Class: Human Diseases > Drug resistance: antimicrobial

Modules complete in this genome
* beta-Lactam resistance, Bla system (M00627)
